Citric acid cycle in Cutibacterium acnes HL110PA1
Subsystem of AGORA2 Cutibacterium acnes HL110PA1, a genome-scale metabolic model of Cutibacterium acnes HL110PA1, version 2.01. It holds 21 reactions and 23 genes.

1. aconitase (half-reaction A, Citrate hydro-lyase) (ACONTa), EC 4.2.1.3
   Citrate ⇌ cis-Aconitate + Water  (cytosol)
   Genes: unknown gene and (WP_002517957.1 or HMPREF9575_RS02380)

2. aconitase (half-reaction B, Isocitrate hydro-lyase) (ACONTb), EC 4.2.1.3
   cis-Aconitate + Water ⇌ Isocitrate  (cytosol)
   Genes: unknown gene and (HMPREF9575_RS02380 or WP_002517957.1)

3. Isocitrate Dehydrogenase (NADP) (ICDHy), EC 1.1.1.42
   Isocitrate + Nicotinamide adenine dinucleotide phosphate → 2-Oxoglutarate + Carbon dioxide + Nicotinamide adenine dinucleotide phosphate - reduced  (cytosol)
   Genes: 765077.3.846_10.peg or 765077.3.846_10.peg

4. 2-oxoglutarate synthase (rev) (OOR2r), EC 1.2.7.3
   Carbon dioxide + Reduced ferredoxin + Succinyl-CoA ⇌ 2-Oxoglutarate + Coenzyme A + Oxidized ferredoxin + proton  (cytosol)
   Genes: 765077.3.132_15.peg

5. 2-oxoglutarate dehydrogenase (r0163c), EC 1.2.4.2
   2-Oxoglutarate + proton + Thiamine diphosphate → 3-Carboxy-1-hydroxypropyl-ThPP + Carbon dioxide  (cytosol)
   Genes: 765077.3.1728_11.peg

6. 3-Carboxy-1-hydroxypropyl-ThPP:lipoamide (3CARLPDH), EC 1.2.4.2
   3-Carboxy-1-hydroxypropyl-ThPP + lipoamide ⇌ S-Succinyldihydrolipoamide + Thiamine diphosphate  (cytosol)
   Genes: 765077.3.1728_11.peg

7. Oxaloacetate synthase, reversible (OAASr), EC 2.3.3.1, 2.3.3.3, 4.1.3.7
   Citrate + Coenzyme A + proton ⇌ Acetyl-CoA + Water + Oxaloacetate  (cytosol)
   Genes: 765077.3.1565.peg or 765077.3.346.peg

8. Malate Dehydrogenase (MDH), EC 1.1.1.299, 1.1.1.37
   L-malate + Nicotinamide adenine dinucleotide ⇌ proton + Nicotinamide adenine dinucleotide - reduced + Oxaloacetate  (cytosol)
   Genes: 765077.3.842_38.peg

9. ITP oxaloacetate carboxy lyase adding ITP phosphoenolpyruvate forming, irreversible (OAACLi)
   ITP(3-) + Oxaloacetate → Carbon dioxide + IDP(3-) + Phosphoenolpyruvate  (cytosol)
   Genes: HMPREF9575_RS03025

10. phosphoenolpyruvate carboxykinase (PPCKr), EC 4.1.1.49
   ATP + Oxaloacetate ⇌ ADP + Carbon dioxide + Phosphoenolpyruvate  (cytosol)

11. succinate dehyrdogenase (SUCD4), EC 1.3.99.1
   Flavin adenine dinucleotide reduced + Ubiquinone-8 ⇌ Flavin adenine dinucleotide oxidized + Ubiquinol-8  (cytosol)
   Genes: (HMPREF9575_RS09645 or HMPREF9575_RS01840) and (HMPREF9575_RS09650 or HMPREF9575_RS01835)

12. fumarate reductase (FRD2), EC 1.3.99.1
   Fumarate + Menaquinol 8 → Menaquinone 8 + Succinate  (cytosol)
   Genes: 765077.3.2044_23.peg or 765077.3.2045_22.peg or 765077.3.329_22.peg

13. succinate dehydrogenase (irreversible) (menaquinone8) (SUCDimq)
   Menaquinone 8 + Succinate → Fumarate + Menaquinol 8  (cytosol)
   Genes: 765077.3.2046_30.peg or 765077.3.328_30.peg

14. fumarate reductase (FRD3), EC 1.3.99.1
   2-Demethylmenaquinol 8 + Fumarate → 2-Demethylmenaquinone 8 + Succinate  (cytosol)
   Genes: 765077.3.2044_23.peg or 765077.3.2045_22.peg or 765077.3.329_22.peg

15. succinate dehydrogenase (SUCD1i)
   Flavin adenine dinucleotide oxidized + Succinate → Flavin adenine dinucleotide reduced + Fumarate  (cytosol)

16. fumarate reductase (FRD7), EC 1.3.99.1
   Fumarate + Ubiquinol-8 → Ubiquinone-8 + Succinate  (cytosol)

17. succinate dehydrogenase (irreversible) (SUCDi), EC 1.3.5.2
   Ubiquinone-8 + Succinate → Fumarate + Ubiquinol-8  (cytosol)
   Genes: 765077.3.2046_30.peg or 765077.3.328_30.peg

18. Fumarase (FUM), EC 4.2.1.2
   Fumarate + Water ⇌ L-malate  (cytosol)
   Genes: 765077.3.1545_36.peg

19. malic enzyme (NAD) (ME1), EC 1.1.1.38
   L-malate + Nicotinamide adenine dinucleotide → Carbon dioxide + Nicotinamide adenine dinucleotide - reduced + Pyruvate  (cytosol)
   Genes: HMPREF9575_RS01545 or HMPREF9575_RS06030

20. succinyl-CoA synthetase (ADP-forming) (SUCOAS), EC 6.2.1.5
   ATP + Coenzyme A + Succinate ⇌ ADP + hydrogenphosphate + Succinyl-CoA  (cytosol)
   Genes: 765077.3.826_21.peg or 765077.3.827_20.peg

21. succinyl-CoA:enzyme N6-(dihydrolipoyl)lysine S-succinyltransferase, irreversible (r0556ci)
   dihydrolipoamide + Succinyl-CoA → S-Succinyldihydrolipoamide + Coenzyme A  (cytosol)
   Genes: 765077.3.1728_11.peg

Genes: 765077.3.1728_11.peg, WP_002517957.1, HMPREF9575_RS02380, 765077.3.2044_23.peg, 765077.3.2045_22.peg, 765077.3.329_22.peg, 765077.3.1545_36.peg, 765077.3.846_10.peg, 765077.3.842_38.peg, HMPREF9575_RS01545, HMPREF9575_RS06030, HMPREF9575_RS03025, 765077.3.1565.peg, 765077.3.346.peg, 765077.3.132_15.peg, HMPREF9575_RS09645, HMPREF9575_RS01840, HMPREF9575_RS09650, HMPREF9575_RS01835, 765077.3.2046_30.peg, 765077.3.328_30.peg, 765077.3.826_21.peg, 765077.3.827_20.peg